beta-Alanine metabolism in Campylobacter concisus
Subsystem of 199.901 (emmamglass/PATHGENN), a genome-scale metabolic model of Campylobacter concisus. It holds 5 reactions and 6 genes.
The model file names no subsystems; reactions are grouped by the subsystem or pathway that their identifiers have in BiGG, VMH, KEGG or MetaCyc, so a group may be only a fragment of its pathway.
Gene identifiers with a prefix, such as sme:SMa0151, appear to be sequence matches in KEGG and can belong to other species.

reaction | equation | compartment | EC | gene rule | PMID
Malonyl-CoA Decarboxylase | H+ + Malonyl-CoA => Acetyl-CoA + CO2 | cytosol | 4.1.1.9 | sme:SMa0151 | -
L-Aspartate 1-Carboxy-Lyase (Beta-Alanine-Forming) | L-Aspartate + H+ => beta-Alanine + CO2 | cytosol | 4.1.1.11, 4.1.1.15 | hey:MWE_1561 or ccoc:CCON33237_1719 | -
3-aminopropanal:NAD+ oxidoreductase | 3-Aminopropanal + H2O + NAD <=> NADH + 2 H+ + beta-Alanine | cytosol | 1.2.1.-, 1.2.1.19, 1.2.1.3 | cco:CCC13826_1326 | -
Pantoate:Beta-Alanine Ligase (Amp-Forming) | ATP + beta-Alanine + Pantoate => PPi + AMP + 2 H+ + PAN | cytosol | 6.3.2.1 | cco:CCC13826_0583 | -
Propanoyl-Coa:(Acceptor) 2,3-Oxidoreductase | Acrylyl-CoA + FADH2 => FAD + Propionyl-CoA | cytosol | 1.3.99.3 | psyt:DSAG12_01122 | -